Estrogen metabolism in Homo sapiens (part 5 of 8)
Subsystem of ecModel_batch (SysBioChalmers/EnzymeConstrained_humanModels), a genome-scale metabolic model of Homo sapiens. It holds 1533 reactions and 81 genes.

788. (reversible) (No8)
   2.0276e-07 prot_P46439 [extracellular] + pmet_HMR_2084_REV [mitochondria] → 4-hydroxyestrone-2-S-glutathione [mitochondria]
   Genes: GSTM5

789. (reversible) (No9)
   2.0276e-07 prot_P21266 [extracellular] + pmet_HMR_2084_REV [mitochondria] → 4-hydroxyestrone-2-S-glutathione [mitochondria]
   Genes: GSTM3

790. (reversible) (No10)
   2.0276e-07 prot_O14880 [extracellular] + pmet_HMR_2084_REV [mitochondria] → 4-hydroxyestrone-2-S-glutathione [mitochondria]
   Genes: MGST3

791. (reversible) (No11)
   2.0276e-07 prot_P78417 [extracellular] + pmet_HMR_2084_REV [mitochondria] → 4-hydroxyestrone-2-S-glutathione [mitochondria]
   Genes: GSTO1

792. (reversible) (No12)
   2.0276e-07 prot_O60760 [extracellular] + pmet_HMR_2084_REV [mitochondria] → 4-hydroxyestrone-2-S-glutathione [mitochondria]
   Genes: HPGDS

793. (reversible) (No13)
   2.0276e-07 prot_Q03013 [extracellular] + pmet_HMR_2084_REV [mitochondria] → 4-hydroxyestrone-2-S-glutathione [mitochondria]
   Genes: GSTM4

794. (reversible) (No14)
   2.0276e-07 prot_O15217 [extracellular] + pmet_HMR_2084_REV [mitochondria] → 4-hydroxyestrone-2-S-glutathione [mitochondria]
   Genes: GSTA4

795. (reversible) (No15)
   2.0276e-07 prot_Q16772 [extracellular] + pmet_HMR_2084_REV [mitochondria] → 4-hydroxyestrone-2-S-glutathione [mitochondria]
   Genes: GSTA3

796. (reversible) (No16)
   2.0276e-07 prot_Q7RTV2 [extracellular] + pmet_HMR_2084_REV [mitochondria] → 4-hydroxyestrone-2-S-glutathione [mitochondria]
   Genes: GSTA5

797. (reversible) (No17)
   2.0276e-07 prot_Q9Y2Q3 [extracellular] + pmet_HMR_2084_REV [mitochondria] → 4-hydroxyestrone-2-S-glutathione [mitochondria]
   Genes: GSTK1

798. (reversible) (No18)
   2.0276e-07 prot_P28161 [extracellular] + pmet_HMR_2084_REV [mitochondria] → 4-hydroxyestrone-2-S-glutathione [mitochondria]
   Genes: GSTM2

799. (reversible) (No19)
   2.0276e-07 prot_P08263 [extracellular] + pmet_HMR_2084_REV [mitochondria] → 4-hydroxyestrone-2-S-glutathione [mitochondria]
   Genes: GSTA1

800. (reversible) (No20)
   2.0276e-07 prot_P09210 [extracellular] + pmet_HMR_2084_REV [mitochondria] → 4-hydroxyestrone-2-S-glutathione [mitochondria]
   Genes: GSTA2

801. (reversible) (No21)
   2.0276e-07 prot_P30711 [extracellular] + pmet_HMR_2084_REV [mitochondria] → 4-hydroxyestrone-2-S-glutathione [mitochondria]
   Genes: GSTT1

802. (reversible) (No2)
   2.8935e-08 prot_Q9H4Y5 [extracellular] + pmet_HMR_2111_REV [mitochondria] → 17beta-estradiol-2,3-quinone [mitochondria] + GSH [mitochondria]
   Genes: GSTO2

803. (reversible) (No3)
   2.8935e-08 prot_P09211 [extracellular] + pmet_HMR_2111_REV [mitochondria] → 17beta-estradiol-2,3-quinone [mitochondria] + GSH [mitochondria]
   Genes: GSTP1

804. (reversible) (No4)
   2.8935e-08 prot_Q99735 [extracellular] + pmet_HMR_2111_REV [mitochondria] → 17beta-estradiol-2,3-quinone [mitochondria] + GSH [mitochondria]
   Genes: MGST2

805. (reversible) (No5)
   2.8935e-08 prot_O43708 [extracellular] + pmet_HMR_2111_REV [mitochondria] → 17beta-estradiol-2,3-quinone [mitochondria] + GSH [mitochondria]
   Genes: GSTZ1

806. (reversible) (No6)
   2.8935e-08 prot_P0CG30 [extracellular] + pmet_HMR_2111_REV [mitochondria] → 17beta-estradiol-2,3-quinone [mitochondria] + GSH [mitochondria]
   Genes: GSTT2B

807. (reversible) (No7)
   2.8935e-08 prot_P09488 [extracellular] + pmet_HMR_2111_REV [mitochondria] → 17beta-estradiol-2,3-quinone [mitochondria] + GSH [mitochondria]
   Genes: GSTM1

808. (reversible) (No8)
   2.8935e-08 prot_P46439 [extracellular] + pmet_HMR_2111_REV [mitochondria] → 17beta-estradiol-2,3-quinone [mitochondria] + GSH [mitochondria]
   Genes: GSTM5

809. (reversible) (No9)
   2.8935e-08 prot_P21266 [extracellular] + pmet_HMR_2111_REV [mitochondria] → 17beta-estradiol-2,3-quinone [mitochondria] + GSH [mitochondria]
   Genes: GSTM3

810. (reversible) (No10)
   2.8935e-08 prot_O14880 [extracellular] + pmet_HMR_2111_REV [mitochondria] → 17beta-estradiol-2,3-quinone [mitochondria] + GSH [mitochondria]
   Genes: MGST3

811. (reversible) (No11)
   2.8935e-08 prot_P78417 [extracellular] + pmet_HMR_2111_REV [mitochondria] → 17beta-estradiol-2,3-quinone [mitochondria] + GSH [mitochondria]
   Genes: GSTO1

812. (reversible) (No12)
   2.8935e-08 prot_O60760 [extracellular] + pmet_HMR_2111_REV [mitochondria] → 17beta-estradiol-2,3-quinone [mitochondria] + GSH [mitochondria]
   Genes: HPGDS

813. (reversible) (No13)
   2.8935e-08 prot_Q03013 [extracellular] + pmet_HMR_2111_REV [mitochondria] → 17beta-estradiol-2,3-quinone [mitochondria] + GSH [mitochondria]
   Genes: GSTM4

814. (reversible) (No14)
   2.8935e-08 prot_O15217 [extracellular] + pmet_HMR_2111_REV [mitochondria] → 17beta-estradiol-2,3-quinone [mitochondria] + GSH [mitochondria]
   Genes: GSTA4

815. (reversible) (No15)
   2.8935e-08 prot_Q16772 [extracellular] + pmet_HMR_2111_REV [mitochondria] → 17beta-estradiol-2,3-quinone [mitochondria] + GSH [mitochondria]
   Genes: GSTA3

816. (reversible) (No16)
   2.8935e-08 prot_Q7RTV2 [extracellular] + pmet_HMR_2111_REV [mitochondria] → 17beta-estradiol-2,3-quinone [mitochondria] + GSH [mitochondria]
   Genes: GSTA5

817. (reversible) (No17)
   2.8935e-08 prot_Q9Y2Q3 [extracellular] + pmet_HMR_2111_REV [mitochondria] → 17beta-estradiol-2,3-quinone [mitochondria] + GSH [mitochondria]
   Genes: GSTK1

818. (reversible) (No18)
   2.8935e-08 prot_P28161 [extracellular] + pmet_HMR_2111_REV [mitochondria] → 17beta-estradiol-2,3-quinone [mitochondria] + GSH [mitochondria]
   Genes: GSTM2

819. (reversible) (No19)
   2.8935e-08 prot_P08263 [extracellular] + pmet_HMR_2111_REV [mitochondria] → 17beta-estradiol-2,3-quinone [mitochondria] + GSH [mitochondria]
   Genes: GSTA1

820. (reversible) (No20)
   2.8935e-08 prot_P09210 [extracellular] + pmet_HMR_2111_REV [mitochondria] → 17beta-estradiol-2,3-quinone [mitochondria] + GSH [mitochondria]
   Genes: GSTA2

821. (reversible) (No21)
   2.8935e-08 prot_P30711 [extracellular] + pmet_HMR_2111_REV [mitochondria] → 17beta-estradiol-2,3-quinone [mitochondria] + GSH [mitochondria]
   Genes: GSTT1

822. (No2)
   2.0276e-07 prot_Q9H4Y5 [extracellular] + pmet_HMR_2111 [mitochondria] → 2-hydroxy-17beta-estradiol-1-S-glutathione [mitochondria]
   Genes: GSTO2

823. (No3)
   2.0276e-07 prot_P09211 [extracellular] + pmet_HMR_2111 [mitochondria] → 2-hydroxy-17beta-estradiol-1-S-glutathione [mitochondria]
   Genes: GSTP1

824. (No4)
   2.0276e-07 prot_Q99735 [extracellular] + pmet_HMR_2111 [mitochondria] → 2-hydroxy-17beta-estradiol-1-S-glutathione [mitochondria]
   Genes: MGST2

825. (No5)
   2.0276e-07 prot_O43708 [extracellular] + pmet_HMR_2111 [mitochondria] → 2-hydroxy-17beta-estradiol-1-S-glutathione [mitochondria]
   Genes: GSTZ1

826. (No6)
   2.0276e-07 prot_P0CG30 [extracellular] + pmet_HMR_2111 [mitochondria] → 2-hydroxy-17beta-estradiol-1-S-glutathione [mitochondria]
   Genes: GSTT2B

827. (No7)
   2.0276e-07 prot_P09488 [extracellular] + pmet_HMR_2111 [mitochondria] → 2-hydroxy-17beta-estradiol-1-S-glutathione [mitochondria]
   Genes: GSTM1

828. (No8)
   2.0276e-07 prot_P46439 [extracellular] + pmet_HMR_2111 [mitochondria] → 2-hydroxy-17beta-estradiol-1-S-glutathione [mitochondria]
   Genes: GSTM5

829. (No9)
   2.0276e-07 prot_P21266 [extracellular] + pmet_HMR_2111 [mitochondria] → 2-hydroxy-17beta-estradiol-1-S-glutathione [mitochondria]
   Genes: GSTM3

830. (No10)
   2.0276e-07 prot_O14880 [extracellular] + pmet_HMR_2111 [mitochondria] → 2-hydroxy-17beta-estradiol-1-S-glutathione [mitochondria]
   Genes: MGST3

831. (No11)
   2.0276e-07 prot_P78417 [extracellular] + pmet_HMR_2111 [mitochondria] → 2-hydroxy-17beta-estradiol-1-S-glutathione [mitochondria]
   Genes: GSTO1

832. (No12)
   2.0276e-07 prot_O60760 [extracellular] + pmet_HMR_2111 [mitochondria] → 2-hydroxy-17beta-estradiol-1-S-glutathione [mitochondria]
   Genes: HPGDS

833. (No13)
   2.0276e-07 prot_Q03013 [extracellular] + pmet_HMR_2111 [mitochondria] → 2-hydroxy-17beta-estradiol-1-S-glutathione [mitochondria]
   Genes: GSTM4

834. (No14)
   2.0276e-07 prot_O15217 [extracellular] + pmet_HMR_2111 [mitochondria] → 2-hydroxy-17beta-estradiol-1-S-glutathione [mitochondria]
   Genes: GSTA4

835. (No15)
   2.0276e-07 prot_Q16772 [extracellular] + pmet_HMR_2111 [mitochondria] → 2-hydroxy-17beta-estradiol-1-S-glutathione [mitochondria]
   Genes: GSTA3

836. (No16)
   2.0276e-07 prot_Q7RTV2 [extracellular] + pmet_HMR_2111 [mitochondria] → 2-hydroxy-17beta-estradiol-1-S-glutathione [mitochondria]
   Genes: GSTA5

837. (No17)
   2.0276e-07 prot_Q9Y2Q3 [extracellular] + pmet_HMR_2111 [mitochondria] → 2-hydroxy-17beta-estradiol-1-S-glutathione [mitochondria]
   Genes: GSTK1

838. (No18)
   2.0276e-07 prot_P28161 [extracellular] + pmet_HMR_2111 [mitochondria] → 2-hydroxy-17beta-estradiol-1-S-glutathione [mitochondria]
   Genes: GSTM2

839. (No19)
   2.0276e-07 prot_P08263 [extracellular] + pmet_HMR_2111 [mitochondria] → 2-hydroxy-17beta-estradiol-1-S-glutathione [mitochondria]
   Genes: GSTA1

840. (No20)
   2.0276e-07 prot_P09210 [extracellular] + pmet_HMR_2111 [mitochondria] → 2-hydroxy-17beta-estradiol-1-S-glutathione [mitochondria]
   Genes: GSTA2

841. (No21)
   2.0276e-07 prot_P30711 [extracellular] + pmet_HMR_2111 [mitochondria] → 2-hydroxy-17beta-estradiol-1-S-glutathione [mitochondria]
   Genes: GSTT1

842. (reversible) (No2)
   2.8935e-08 prot_Q9H4Y5 [extracellular] + pmet_HMR_2107_REV [mitochondria] → 17beta-estradiol-2,3-quinone [mitochondria] + GSH [mitochondria]
   Genes: GSTO2

843. (reversible) (No3)
   2.8935e-08 prot_P09211 [extracellular] + pmet_HMR_2107_REV [mitochondria] → 17beta-estradiol-2,3-quinone [mitochondria] + GSH [mitochondria]
   Genes: GSTP1

844. (reversible) (No4)
   2.8935e-08 prot_Q99735 [extracellular] + pmet_HMR_2107_REV [mitochondria] → 17beta-estradiol-2,3-quinone [mitochondria] + GSH [mitochondria]
   Genes: MGST2

845. (reversible) (No5)
   2.8935e-08 prot_O43708 [extracellular] + pmet_HMR_2107_REV [mitochondria] → 17beta-estradiol-2,3-quinone [mitochondria] + GSH [mitochondria]
   Genes: GSTZ1

846. (reversible) (No6)
   2.8935e-08 prot_P0CG30 [extracellular] + pmet_HMR_2107_REV [mitochondria] → 17beta-estradiol-2,3-quinone [mitochondria] + GSH [mitochondria]
   Genes: GSTT2B

847. (reversible) (No7)
   2.8935e-08 prot_P09488 [extracellular] + pmet_HMR_2107_REV [mitochondria] → 17beta-estradiol-2,3-quinone [mitochondria] + GSH [mitochondria]
   Genes: GSTM1

848. (reversible) (No8)
   2.8935e-08 prot_P46439 [extracellular] + pmet_HMR_2107_REV [mitochondria] → 17beta-estradiol-2,3-quinone [mitochondria] + GSH [mitochondria]
   Genes: GSTM5

849. (reversible) (No9)
   2.8935e-08 prot_P21266 [extracellular] + pmet_HMR_2107_REV [mitochondria] → 17beta-estradiol-2,3-quinone [mitochondria] + GSH [mitochondria]
   Genes: GSTM3

850. (reversible) (No10)
   2.8935e-08 prot_O14880 [extracellular] + pmet_HMR_2107_REV [mitochondria] → 17beta-estradiol-2,3-quinone [mitochondria] + GSH [mitochondria]
   Genes: MGST3

851. (reversible) (No11)
   2.8935e-08 prot_P78417 [extracellular] + pmet_HMR_2107_REV [mitochondria] → 17beta-estradiol-2,3-quinone [mitochondria] + GSH [mitochondria]
   Genes: GSTO1

852. (reversible) (No12)
   2.8935e-08 prot_O60760 [extracellular] + pmet_HMR_2107_REV [mitochondria] → 17beta-estradiol-2,3-quinone [mitochondria] + GSH [mitochondria]
   Genes: HPGDS

853. (reversible) (No13)
   2.8935e-08 prot_Q03013 [extracellular] + pmet_HMR_2107_REV [mitochondria] → 17beta-estradiol-2,3-quinone [mitochondria] + GSH [mitochondria]
   Genes: GSTM4

854. (reversible) (No14)
   2.8935e-08 prot_O15217 [extracellular] + pmet_HMR_2107_REV [mitochondria] → 17beta-estradiol-2,3-quinone [mitochondria] + GSH [mitochondria]
   Genes: GSTA4

855. (reversible) (No15)
   2.8935e-08 prot_Q16772 [extracellular] + pmet_HMR_2107_REV [mitochondria] → 17beta-estradiol-2,3-quinone [mitochondria] + GSH [mitochondria]
   Genes: GSTA3

856. (reversible) (No16)
   2.8935e-08 prot_Q7RTV2 [extracellular] + pmet_HMR_2107_REV [mitochondria] → 17beta-estradiol-2,3-quinone [mitochondria] + GSH [mitochondria]
   Genes: GSTA5

857. (reversible) (No17)
   2.8935e-08 prot_Q9Y2Q3 [extracellular] + pmet_HMR_2107_REV [mitochondria] → 17beta-estradiol-2,3-quinone [mitochondria] + GSH [mitochondria]
   Genes: GSTK1

858. (reversible) (No18)
   2.8935e-08 prot_P28161 [extracellular] + pmet_HMR_2107_REV [mitochondria] → 17beta-estradiol-2,3-quinone [mitochondria] + GSH [mitochondria]
   Genes: GSTM2

859. (reversible) (No19)
   2.8935e-08 prot_P08263 [extracellular] + pmet_HMR_2107_REV [mitochondria] → 17beta-estradiol-2,3-quinone [mitochondria] + GSH [mitochondria]
   Genes: GSTA1

860. (reversible) (No20)
   2.8935e-08 prot_P09210 [extracellular] + pmet_HMR_2107_REV [mitochondria] → 17beta-estradiol-2,3-quinone [mitochondria] + GSH [mitochondria]
   Genes: GSTA2

861. (reversible) (No21)
   2.8935e-08 prot_P30711 [extracellular] + pmet_HMR_2107_REV [mitochondria] → 17beta-estradiol-2,3-quinone [mitochondria] + GSH [mitochondria]
   Genes: GSTT1

862. (No2)
   2.0276e-07 prot_Q9H4Y5 [extracellular] + pmet_HMR_2107 [mitochondria] → 2-hydroxy-17beta-estradiol-4-S-glutathione [mitochondria]
   Genes: GSTO2

863. (No3)
   2.0276e-07 prot_P09211 [extracellular] + pmet_HMR_2107 [mitochondria] → 2-hydroxy-17beta-estradiol-4-S-glutathione [mitochondria]
   Genes: GSTP1

864. (No4)
   2.0276e-07 prot_Q99735 [extracellular] + pmet_HMR_2107 [mitochondria] → 2-hydroxy-17beta-estradiol-4-S-glutathione [mitochondria]
   Genes: MGST2

865. (No5)
   2.0276e-07 prot_O43708 [extracellular] + pmet_HMR_2107 [mitochondria] → 2-hydroxy-17beta-estradiol-4-S-glutathione [mitochondria]
   Genes: GSTZ1

866. (No6)
   2.0276e-07 prot_P0CG30 [extracellular] + pmet_HMR_2107 [mitochondria] → 2-hydroxy-17beta-estradiol-4-S-glutathione [mitochondria]
   Genes: GSTT2B

867. (No7)
   2.0276e-07 prot_P09488 [extracellular] + pmet_HMR_2107 [mitochondria] → 2-hydroxy-17beta-estradiol-4-S-glutathione [mitochondria]
   Genes: GSTM1

868. (No8)
   2.0276e-07 prot_P46439 [extracellular] + pmet_HMR_2107 [mitochondria] → 2-hydroxy-17beta-estradiol-4-S-glutathione [mitochondria]
   Genes: GSTM5

869. (No9)
   2.0276e-07 prot_P21266 [extracellular] + pmet_HMR_2107 [mitochondria] → 2-hydroxy-17beta-estradiol-4-S-glutathione [mitochondria]
   Genes: GSTM3

870. (No10)
   2.0276e-07 prot_O14880 [extracellular] + pmet_HMR_2107 [mitochondria] → 2-hydroxy-17beta-estradiol-4-S-glutathione [mitochondria]
   Genes: MGST3

871. (No11)
   2.0276e-07 prot_P78417 [extracellular] + pmet_HMR_2107 [mitochondria] → 2-hydroxy-17beta-estradiol-4-S-glutathione [mitochondria]
   Genes: GSTO1

872. (No12)
   2.0276e-07 prot_O60760 [extracellular] + pmet_HMR_2107 [mitochondria] → 2-hydroxy-17beta-estradiol-4-S-glutathione [mitochondria]
   Genes: HPGDS

873. (No13)
   2.0276e-07 prot_Q03013 [extracellular] + pmet_HMR_2107 [mitochondria] → 2-hydroxy-17beta-estradiol-4-S-glutathione [mitochondria]
   Genes: GSTM4

874. (No14)
   2.0276e-07 prot_O15217 [extracellular] + pmet_HMR_2107 [mitochondria] → 2-hydroxy-17beta-estradiol-4-S-glutathione [mitochondria]
   Genes: GSTA4

875. (No15)
   2.0276e-07 prot_Q16772 [extracellular] + pmet_HMR_2107 [mitochondria] → 2-hydroxy-17beta-estradiol-4-S-glutathione [mitochondria]
   Genes: GSTA3

876. (No16)
   2.0276e-07 prot_Q7RTV2 [extracellular] + pmet_HMR_2107 [mitochondria] → 2-hydroxy-17beta-estradiol-4-S-glutathione [mitochondria]
   Genes: GSTA5

877. (No17)
   2.0276e-07 prot_Q9Y2Q3 [extracellular] + pmet_HMR_2107 [mitochondria] → 2-hydroxy-17beta-estradiol-4-S-glutathione [mitochondria]
   Genes: GSTK1

878. (No18)
   2.0276e-07 prot_P28161 [extracellular] + pmet_HMR_2107 [mitochondria] → 2-hydroxy-17beta-estradiol-4-S-glutathione [mitochondria]
   Genes: GSTM2

879. (No19)
   2.0276e-07 prot_P08263 [extracellular] + pmet_HMR_2107 [mitochondria] → 2-hydroxy-17beta-estradiol-4-S-glutathione [mitochondria]
   Genes: GSTA1

880. (No20)
   2.0276e-07 prot_P09210 [extracellular] + pmet_HMR_2107 [mitochondria] → 2-hydroxy-17beta-estradiol-4-S-glutathione [mitochondria]
   Genes: GSTA2

881. (No21)
   2.0276e-07 prot_P30711 [extracellular] + pmet_HMR_2107 [mitochondria] → 2-hydroxy-17beta-estradiol-4-S-glutathione [mitochondria]
   Genes: GSTT1

882. (reversible) (No2)
   2.8935e-08 prot_Q9H4Y5 [extracellular] + pmet_HMR_2096_REV [mitochondria] → 17beta-estradiol-3,4-quinone [mitochondria] + GSH [mitochondria]
   Genes: GSTO2

883. (reversible) (No3)
   2.8935e-08 prot_P09211 [extracellular] + pmet_HMR_2096_REV [mitochondria] → 17beta-estradiol-3,4-quinone [mitochondria] + GSH [mitochondria]
   Genes: GSTP1

884. (reversible) (No4)
   2.8935e-08 prot_Q99735 [extracellular] + pmet_HMR_2096_REV [mitochondria] → 17beta-estradiol-3,4-quinone [mitochondria] + GSH [mitochondria]
   Genes: MGST2

885. (reversible) (No5)
   2.8935e-08 prot_O43708 [extracellular] + pmet_HMR_2096_REV [mitochondria] → 17beta-estradiol-3,4-quinone [mitochondria] + GSH [mitochondria]
   Genes: GSTZ1

886. (reversible) (No6)
   2.8935e-08 prot_P0CG30 [extracellular] + pmet_HMR_2096_REV [mitochondria] → 17beta-estradiol-3,4-quinone [mitochondria] + GSH [mitochondria]
   Genes: GSTT2B

887. (reversible) (No7)
   2.8935e-08 prot_P09488 [extracellular] + pmet_HMR_2096_REV [mitochondria] → 17beta-estradiol-3,4-quinone [mitochondria] + GSH [mitochondria]
   Genes: GSTM1

888. (reversible) (No8)
   2.8935e-08 prot_P46439 [extracellular] + pmet_HMR_2096_REV [mitochondria] → 17beta-estradiol-3,4-quinone [mitochondria] + GSH [mitochondria]
   Genes: GSTM5

889. (reversible) (No9)
   2.8935e-08 prot_P21266 [extracellular] + pmet_HMR_2096_REV [mitochondria] → 17beta-estradiol-3,4-quinone [mitochondria] + GSH [mitochondria]
   Genes: GSTM3

890. (reversible) (No10)
   2.8935e-08 prot_O14880 [extracellular] + pmet_HMR_2096_REV [mitochondria] → 17beta-estradiol-3,4-quinone [mitochondria] + GSH [mitochondria]
   Genes: MGST3

891. (reversible) (No11)
   2.8935e-08 prot_P78417 [extracellular] + pmet_HMR_2096_REV [mitochondria] → 17beta-estradiol-3,4-quinone [mitochondria] + GSH [mitochondria]
   Genes: GSTO1

892. (reversible) (No12)
   2.8935e-08 prot_O60760 [extracellular] + pmet_HMR_2096_REV [mitochondria] → 17beta-estradiol-3,4-quinone [mitochondria] + GSH [mitochondria]
   Genes: HPGDS

893. (reversible) (No13)
   2.8935e-08 prot_Q03013 [extracellular] + pmet_HMR_2096_REV [mitochondria] → 17beta-estradiol-3,4-quinone [mitochondria] + GSH [mitochondria]
   Genes: GSTM4

894. (reversible) (No14)
   2.8935e-08 prot_O15217 [extracellular] + pmet_HMR_2096_REV [mitochondria] → 17beta-estradiol-3,4-quinone [mitochondria] + GSH [mitochondria]
   Genes: GSTA4

895. (reversible) (No15)
   2.8935e-08 prot_Q16772 [extracellular] + pmet_HMR_2096_REV [mitochondria] → 17beta-estradiol-3,4-quinone [mitochondria] + GSH [mitochondria]
   Genes: GSTA3

896. (reversible) (No16)
   2.8935e-08 prot_Q7RTV2 [extracellular] + pmet_HMR_2096_REV [mitochondria] → 17beta-estradiol-3,4-quinone [mitochondria] + GSH [mitochondria]
   Genes: GSTA5

897. (reversible) (No17)
   2.8935e-08 prot_Q9Y2Q3 [extracellular] + pmet_HMR_2096_REV [mitochondria] → 17beta-estradiol-3,4-quinone [mitochondria] + GSH [mitochondria]
   Genes: GSTK1

898. (reversible) (No18)
   2.8935e-08 prot_P28161 [extracellular] + pmet_HMR_2096_REV [mitochondria] → 17beta-estradiol-3,4-quinone [mitochondria] + GSH [mitochondria]
   Genes: GSTM2

899. (reversible) (No19)
   2.8935e-08 prot_P08263 [extracellular] + pmet_HMR_2096_REV [mitochondria] → 17beta-estradiol-3,4-quinone [mitochondria] + GSH [mitochondria]
   Genes: GSTA1

900. (reversible) (No20)
   2.8935e-08 prot_P09210 [extracellular] + pmet_HMR_2096_REV [mitochondria] → 17beta-estradiol-3,4-quinone [mitochondria] + GSH [mitochondria]
   Genes: GSTA2

901. (reversible) (No21)
   2.8935e-08 prot_P30711 [extracellular] + pmet_HMR_2096_REV [mitochondria] → 17beta-estradiol-3,4-quinone [mitochondria] + GSH [mitochondria]
   Genes: GSTT1

902. (No2)
   2.0276e-07 prot_Q9H4Y5 [extracellular] + pmet_HMR_2096 [mitochondria] → 4-hydroxy-17beta-estradiol-2-S-glutathione [mitochondria]
   Genes: GSTO2

903. (No3)
   2.0276e-07 prot_P09211 [extracellular] + pmet_HMR_2096 [mitochondria] → 4-hydroxy-17beta-estradiol-2-S-glutathione [mitochondria]
   Genes: GSTP1

904. (No4)
   2.0276e-07 prot_Q99735 [extracellular] + pmet_HMR_2096 [mitochondria] → 4-hydroxy-17beta-estradiol-2-S-glutathione [mitochondria]
   Genes: MGST2

905. (No5)
   2.0276e-07 prot_O43708 [extracellular] + pmet_HMR_2096 [mitochondria] → 4-hydroxy-17beta-estradiol-2-S-glutathione [mitochondria]
   Genes: GSTZ1

906. (No6)
   2.0276e-07 prot_P0CG30 [extracellular] + pmet_HMR_2096 [mitochondria] → 4-hydroxy-17beta-estradiol-2-S-glutathione [mitochondria]
   Genes: GSTT2B

907. (No7)
   2.0276e-07 prot_P09488 [extracellular] + pmet_HMR_2096 [mitochondria] → 4-hydroxy-17beta-estradiol-2-S-glutathione [mitochondria]
   Genes: GSTM1

908. (No8)
   2.0276e-07 prot_P46439 [extracellular] + pmet_HMR_2096 [mitochondria] → 4-hydroxy-17beta-estradiol-2-S-glutathione [mitochondria]
   Genes: GSTM5

909. (No9)
   2.0276e-07 prot_P21266 [extracellular] + pmet_HMR_2096 [mitochondria] → 4-hydroxy-17beta-estradiol-2-S-glutathione [mitochondria]
   Genes: GSTM3

910. (No10)
   2.0276e-07 prot_O14880 [extracellular] + pmet_HMR_2096 [mitochondria] → 4-hydroxy-17beta-estradiol-2-S-glutathione [mitochondria]
   Genes: MGST3

911. (No11)
   2.0276e-07 prot_P78417 [extracellular] + pmet_HMR_2096 [mitochondria] → 4-hydroxy-17beta-estradiol-2-S-glutathione [mitochondria]
   Genes: GSTO1

912. (No12)
   2.0276e-07 prot_O60760 [extracellular] + pmet_HMR_2096 [mitochondria] → 4-hydroxy-17beta-estradiol-2-S-glutathione [mitochondria]
   Genes: HPGDS

913. (No13)
   2.0276e-07 prot_Q03013 [extracellular] + pmet_HMR_2096 [mitochondria] → 4-hydroxy-17beta-estradiol-2-S-glutathione [mitochondria]
   Genes: GSTM4

914. (No14)
   2.0276e-07 prot_O15217 [extracellular] + pmet_HMR_2096 [mitochondria] → 4-hydroxy-17beta-estradiol-2-S-glutathione [mitochondria]
   Genes: GSTA4

915. (No15)
   2.0276e-07 prot_Q16772 [extracellular] + pmet_HMR_2096 [mitochondria] → 4-hydroxy-17beta-estradiol-2-S-glutathione [mitochondria]
   Genes: GSTA3

916. (No16)
   2.0276e-07 prot_Q7RTV2 [extracellular] + pmet_HMR_2096 [mitochondria] → 4-hydroxy-17beta-estradiol-2-S-glutathione [mitochondria]
   Genes: GSTA5

917. (No17)
   2.0276e-07 prot_Q9Y2Q3 [extracellular] + pmet_HMR_2096 [mitochondria] → 4-hydroxy-17beta-estradiol-2-S-glutathione [mitochondria]
   Genes: GSTK1

918. (No18)
   2.0276e-07 prot_P28161 [extracellular] + pmet_HMR_2096 [mitochondria] → 4-hydroxy-17beta-estradiol-2-S-glutathione [mitochondria]
   Genes: GSTM2

919. (No19)
   2.0276e-07 prot_P08263 [extracellular] + pmet_HMR_2096 [mitochondria] → 4-hydroxy-17beta-estradiol-2-S-glutathione [mitochondria]
   Genes: GSTA1

920. (No20)
   2.0276e-07 prot_P09210 [extracellular] + pmet_HMR_2096 [mitochondria] → 4-hydroxy-17beta-estradiol-2-S-glutathione [mitochondria]
   Genes: GSTA2

921. (No21)
   2.0276e-07 prot_P30711 [extracellular] + pmet_HMR_2096 [mitochondria] → 4-hydroxy-17beta-estradiol-2-S-glutathione [mitochondria]
   Genes: GSTT1

922. (No2)
   2.8935e-08 prot_Q9H4Y5 [extracellular] + pmet_HMR_2073 [mitochondria] → estrone-2,3-quinone [mitochondria] + GSH [mitochondria]
   Genes: GSTO2

923. (No3)
   2.8935e-08 prot_P09211 [extracellular] + pmet_HMR_2073 [mitochondria] → estrone-2,3-quinone [mitochondria] + GSH [mitochondria]
   Genes: GSTP1

924. (No4)
   2.8935e-08 prot_Q99735 [extracellular] + pmet_HMR_2073 [mitochondria] → estrone-2,3-quinone [mitochondria] + GSH [mitochondria]
   Genes: MGST2

925. (No5)
   2.8935e-08 prot_O43708 [extracellular] + pmet_HMR_2073 [mitochondria] → estrone-2,3-quinone [mitochondria] + GSH [mitochondria]
   Genes: GSTZ1

926. (No6)
   2.8935e-08 prot_P0CG30 [extracellular] + pmet_HMR_2073 [mitochondria] → estrone-2,3-quinone [mitochondria] + GSH [mitochondria]
   Genes: GSTT2B

927. (No7)
   2.8935e-08 prot_P09488 [extracellular] + pmet_HMR_2073 [mitochondria] → estrone-2,3-quinone [mitochondria] + GSH [mitochondria]
   Genes: GSTM1

928. (No8)
   2.8935e-08 prot_P46439 [extracellular] + pmet_HMR_2073 [mitochondria] → estrone-2,3-quinone [mitochondria] + GSH [mitochondria]
   Genes: GSTM5

929. (No9)
   2.8935e-08 prot_P21266 [extracellular] + pmet_HMR_2073 [mitochondria] → estrone-2,3-quinone [mitochondria] + GSH [mitochondria]
   Genes: GSTM3

930. (No10)
   2.8935e-08 prot_O14880 [extracellular] + pmet_HMR_2073 [mitochondria] → estrone-2,3-quinone [mitochondria] + GSH [mitochondria]
   Genes: MGST3

931. (No11)
   2.8935e-08 prot_P78417 [extracellular] + pmet_HMR_2073 [mitochondria] → estrone-2,3-quinone [mitochondria] + GSH [mitochondria]
   Genes: GSTO1

932. (No12)
   2.8935e-08 prot_O60760 [extracellular] + pmet_HMR_2073 [mitochondria] → estrone-2,3-quinone [mitochondria] + GSH [mitochondria]
   Genes: HPGDS

933. (No13)
   2.8935e-08 prot_Q03013 [extracellular] + pmet_HMR_2073 [mitochondria] → estrone-2,3-quinone [mitochondria] + GSH [mitochondria]
   Genes: GSTM4

934. (No14)
   2.8935e-08 prot_O15217 [extracellular] + pmet_HMR_2073 [mitochondria] → estrone-2,3-quinone [mitochondria] + GSH [mitochondria]
   Genes: GSTA4

935. (No15)
   2.8935e-08 prot_Q16772 [extracellular] + pmet_HMR_2073 [mitochondria] → estrone-2,3-quinone [mitochondria] + GSH [mitochondria]
   Genes: GSTA3

936. (No16)
   2.8935e-08 prot_Q7RTV2 [extracellular] + pmet_HMR_2073 [mitochondria] → estrone-2,3-quinone [mitochondria] + GSH [mitochondria]
   Genes: GSTA5

937. (No17)
   2.8935e-08 prot_Q9Y2Q3 [extracellular] + pmet_HMR_2073 [mitochondria] → estrone-2,3-quinone [mitochondria] + GSH [mitochondria]
   Genes: GSTK1

938. (No18)
   2.8935e-08 prot_P28161 [extracellular] + pmet_HMR_2073 [mitochondria] → estrone-2,3-quinone [mitochondria] + GSH [mitochondria]
   Genes: GSTM2

939. (No19)
   2.8935e-08 prot_P08263 [extracellular] + pmet_HMR_2073 [mitochondria] → estrone-2,3-quinone [mitochondria] + GSH [mitochondria]
   Genes: GSTA1

940. (No20)
   2.8935e-08 prot_P09210 [extracellular] + pmet_HMR_2073 [mitochondria] → estrone-2,3-quinone [mitochondria] + GSH [mitochondria]
   Genes: GSTA2

941. (No21)
   2.8935e-08 prot_P30711 [extracellular] + pmet_HMR_2073 [mitochondria] → estrone-2,3-quinone [mitochondria] + GSH [mitochondria]
   Genes: GSTT1

942. (reversible) (No2)
   2.0276e-07 prot_Q9H4Y5 [extracellular] + pmet_HMR_2073_REV [mitochondria] → 2-hydroxyestrone-4-S-glutathione [mitochondria]
   Genes: GSTO2

943. (reversible) (No3)
   2.0276e-07 prot_P09211 [extracellular] + pmet_HMR_2073_REV [mitochondria] → 2-hydroxyestrone-4-S-glutathione [mitochondria]
   Genes: GSTP1

944. (reversible) (No4)
   2.0276e-07 prot_Q99735 [extracellular] + pmet_HMR_2073_REV [mitochondria] → 2-hydroxyestrone-4-S-glutathione [mitochondria]
   Genes: MGST2

945. (reversible) (No5)
   2.0276e-07 prot_O43708 [extracellular] + pmet_HMR_2073_REV [mitochondria] → 2-hydroxyestrone-4-S-glutathione [mitochondria]
   Genes: GSTZ1

946. (reversible) (No6)
   2.0276e-07 prot_P0CG30 [extracellular] + pmet_HMR_2073_REV [mitochondria] → 2-hydroxyestrone-4-S-glutathione [mitochondria]
   Genes: GSTT2B

947. (reversible) (No7)
   2.0276e-07 prot_P09488 [extracellular] + pmet_HMR_2073_REV [mitochondria] → 2-hydroxyestrone-4-S-glutathione [mitochondria]
   Genes: GSTM1

948. (reversible) (No8)
   2.0276e-07 prot_P46439 [extracellular] + pmet_HMR_2073_REV [mitochondria] → 2-hydroxyestrone-4-S-glutathione [mitochondria]
   Genes: GSTM5

949. (reversible) (No9)
   2.0276e-07 prot_P21266 [extracellular] + pmet_HMR_2073_REV [mitochondria] → 2-hydroxyestrone-4-S-glutathione [mitochondria]
   Genes: GSTM3

950. (reversible) (No10)
   2.0276e-07 prot_O14880 [extracellular] + pmet_HMR_2073_REV [mitochondria] → 2-hydroxyestrone-4-S-glutathione [mitochondria]
   Genes: MGST3

951. (reversible) (No11)
   2.0276e-07 prot_P78417 [extracellular] + pmet_HMR_2073_REV [mitochondria] → 2-hydroxyestrone-4-S-glutathione [mitochondria]
   Genes: GSTO1

952. (reversible) (No12)
   2.0276e-07 prot_O60760 [extracellular] + pmet_HMR_2073_REV [mitochondria] → 2-hydroxyestrone-4-S-glutathione [mitochondria]
   Genes: HPGDS

953. (reversible) (No13)
   2.0276e-07 prot_Q03013 [extracellular] + pmet_HMR_2073_REV [mitochondria] → 2-hydroxyestrone-4-S-glutathione [mitochondria]
   Genes: GSTM4

954. (reversible) (No14)
   2.0276e-07 prot_O15217 [extracellular] + pmet_HMR_2073_REV [mitochondria] → 2-hydroxyestrone-4-S-glutathione [mitochondria]
   Genes: GSTA4

955. (reversible) (No15)
   2.0276e-07 prot_Q16772 [extracellular] + pmet_HMR_2073_REV [mitochondria] → 2-hydroxyestrone-4-S-glutathione [mitochondria]
   Genes: GSTA3

956. (reversible) (No16)
   2.0276e-07 prot_Q7RTV2 [extracellular] + pmet_HMR_2073_REV [mitochondria] → 2-hydroxyestrone-4-S-glutathione [mitochondria]
   Genes: GSTA5

957. (reversible) (No17)
   2.0276e-07 prot_Q9Y2Q3 [extracellular] + pmet_HMR_2073_REV [mitochondria] → 2-hydroxyestrone-4-S-glutathione [mitochondria]
   Genes: GSTK1

958. (reversible) (No18)
   2.0276e-07 prot_P28161 [extracellular] + pmet_HMR_2073_REV [mitochondria] → 2-hydroxyestrone-4-S-glutathione [mitochondria]
   Genes: GSTM2

959. (reversible) (No19)
   2.0276e-07 prot_P08263 [extracellular] + pmet_HMR_2073_REV [mitochondria] → 2-hydroxyestrone-4-S-glutathione [mitochondria]
   Genes: GSTA1

960. (reversible) (No20)
   2.0276e-07 prot_P09210 [extracellular] + pmet_HMR_2073_REV [mitochondria] → 2-hydroxyestrone-4-S-glutathione [mitochondria]
   Genes: GSTA2

961. (reversible) (No21)
   2.0276e-07 prot_P30711 [extracellular] + pmet_HMR_2073_REV [mitochondria] → 2-hydroxyestrone-4-S-glutathione [mitochondria]
   Genes: GSTT1

962. (No2)
   2.8935e-08 prot_Q9H4Y5 [extracellular] + pmet_HMR_2069 [mitochondria] → estrone-2,3-quinone [mitochondria] + GSH [mitochondria]
   Genes: GSTO2

963. (No3)
   2.8935e-08 prot_P09211 [extracellular] + pmet_HMR_2069 [mitochondria] → estrone-2,3-quinone [mitochondria] + GSH [mitochondria]
   Genes: GSTP1

964. (No4)
   2.8935e-08 prot_Q99735 [extracellular] + pmet_HMR_2069 [mitochondria] → estrone-2,3-quinone [mitochondria] + GSH [mitochondria]
   Genes: MGST2

965. (No5)
   2.8935e-08 prot_O43708 [extracellular] + pmet_HMR_2069 [mitochondria] → estrone-2,3-quinone [mitochondria] + GSH [mitochondria]
   Genes: GSTZ1

966. (No6)
   2.8935e-08 prot_P0CG30 [extracellular] + pmet_HMR_2069 [mitochondria] → estrone-2,3-quinone [mitochondria] + GSH [mitochondria]
   Genes: GSTT2B

967. (No7)
   2.8935e-08 prot_P09488 [extracellular] + pmet_HMR_2069 [mitochondria] → estrone-2,3-quinone [mitochondria] + GSH [mitochondria]
   Genes: GSTM1

968. (No8)
   2.8935e-08 prot_P46439 [extracellular] + pmet_HMR_2069 [mitochondria] → estrone-2,3-quinone [mitochondria] + GSH [mitochondria]
   Genes: GSTM5

969. (No9)
   2.8935e-08 prot_P21266 [extracellular] + pmet_HMR_2069 [mitochondria] → estrone-2,3-quinone [mitochondria] + GSH [mitochondria]
   Genes: GSTM3

970. (No10)
   2.8935e-08 prot_O14880 [extracellular] + pmet_HMR_2069 [mitochondria] → estrone-2,3-quinone [mitochondria] + GSH [mitochondria]
   Genes: MGST3

971. (No11)
   2.8935e-08 prot_P78417 [extracellular] + pmet_HMR_2069 [mitochondria] → estrone-2,3-quinone [mitochondria] + GSH [mitochondria]
   Genes: GSTO1

972. (No12)
   2.8935e-08 prot_O60760 [extracellular] + pmet_HMR_2069 [mitochondria] → estrone-2,3-quinone [mitochondria] + GSH [mitochondria]
   Genes: HPGDS

973. (No13)
   2.8935e-08 prot_Q03013 [extracellular] + pmet_HMR_2069 [mitochondria] → estrone-2,3-quinone [mitochondria] + GSH [mitochondria]
   Genes: GSTM4

974. (No14)
   2.8935e-08 prot_O15217 [extracellular] + pmet_HMR_2069 [mitochondria] → estrone-2,3-quinone [mitochondria] + GSH [mitochondria]
   Genes: GSTA4

975. (No15)
   2.8935e-08 prot_Q16772 [extracellular] + pmet_HMR_2069 [mitochondria] → estrone-2,3-quinone [mitochondria] + GSH [mitochondria]
   Genes: GSTA3

976. (No16)
   2.8935e-08 prot_Q7RTV2 [extracellular] + pmet_HMR_2069 [mitochondria] → estrone-2,3-quinone [mitochondria] + GSH [mitochondria]
   Genes: GSTA5

977. (No17)
   2.8935e-08 prot_Q9Y2Q3 [extracellular] + pmet_HMR_2069 [mitochondria] → estrone-2,3-quinone [mitochondria] + GSH [mitochondria]
   Genes: GSTK1

978. (No18)
   2.8935e-08 prot_P28161 [extracellular] + pmet_HMR_2069 [mitochondria] → estrone-2,3-quinone [mitochondria] + GSH [mitochondria]
   Genes: GSTM2

979. (No19)
   2.8935e-08 prot_P08263 [extracellular] + pmet_HMR_2069 [mitochondria] → estrone-2,3-quinone [mitochondria] + GSH [mitochondria]
   Genes: GSTA1

980. (No20)
   2.8935e-08 prot_P09210 [extracellular] + pmet_HMR_2069 [mitochondria] → estrone-2,3-quinone [mitochondria] + GSH [mitochondria]
   Genes: GSTA2

981. (No21)
   2.8935e-08 prot_P30711 [extracellular] + pmet_HMR_2069 [mitochondria] → estrone-2,3-quinone [mitochondria] + GSH [mitochondria]
   Genes: GSTT1

982. (arm)
   2-hydroxyestrone-1-S-glutathione → pmet_HMR_2070  (endoplasmic reticulum)
   Genes: MGST1 or GSTO2 or GSTP1 or MGST2 or GSTT2 or GSTZ1 or GSTT2B or GSTM1 or GSTM5 or GSTM3 or MGST3 or GSTO1 or HPGDS or GSTM4 or GSTA4 or GSTA3 or GSTA5 or GSTK1 or GSTM2 or GSTA1 or GSTA2 or GSTT1

983. (No1)
   2.8935e-08 prot_P10620 [extracellular] + pmet_HMR_2070 [endoplasmic reticulum] → estrone-2,3-quinone [endoplasmic reticulum] + GSH [endoplasmic reticulum]
   Genes: MGST1

984. (reversible) (arm)
   estrone-2,3-quinone + GSH → pmet_HMR_2070_REV  (endoplasmic reticulum)
   Genes: MGST1 or GSTO2 or GSTP1 or MGST2 or GSTT2 or GSTZ1 or GSTT2B or GSTM1 or GSTM5 or GSTM3 or MGST3 or GSTO1 or HPGDS or GSTM4 or GSTA4 or GSTA3 or GSTA5 or GSTK1 or GSTM2 or GSTA1 or GSTA2 or GSTT1